S37_minglc_871_04-11-2021 (andreas-wagner-uzh/community-assembly-2022): genome-scale metabolic model of an organism or community that the file does not name
File S37_minglc_871_04-11-2021.xml in the GitHub repository andreas-wagner-uzh/community-assembly-2022.

The model has 2163 reactions, 5616 metabolites and 0 genes. Metabolites by compartment: cytosol 4836, periplasm 447, extracellular space 333.
The model file names no subsystems; reactions are grouped by the subsystem or pathway that their identifiers have in BiGG, VMH, KEGG or MetaCyc, so a group may be only a fragment of its pathway.

Subsystems (reactions, genes):
- Transport: 775, 0
- Reactions with no subsystem: 716, 0
- Exchange and demand reactions: 316, 0
- Cysteine and methionine metabolism: 19, 0
- Purine metabolism: 17, 0
- Arginine and proline metabolism: 14, 0
- Glycine, serine and threonine metabolism: 12, 0
- Phenylalanine metabolism: 10, 0
- Pyrimidine metabolism: 10, 0
- Pyruvate metabolism: 10, 0
- Folate biosynthesis: 9, 0
- Glycolysis / Gluconeogenesis: 9, 0
- Tyrosine metabolism: 8, 0
- Benzoate degradation: 8, 0
- Pentose and glucuronate interconversions: 8, 0
- Methane metabolism: 8, 0
- beta-Alanine metabolism: 7, 0
- Butanoate metabolism: 7, 0
- Lysine biosynthesis: 7, 0
- Tryptophan metabolism: 6, 0
- Ascorbate and aldarate metabolism: 6, 0
- Phenylpropanoid biosynthesis: 6, 0
- One carbon pool by folate: 6, 0
- Glyoxylate and dicarboxylate metabolism: 6, 0
- Pentose phosphate pathway: 6, 0
- Ubiquinone and other terpenoid-quinone biosynthesis: 6, 0
- Pantothenate and CoA biosynthesis: 5, 0
- Fructose and mannose metabolism: 5, 0
- Lysine degradation: 5, 0
- D-Arginine and D-ornithine metabolism: 5, 0
- Sulfur metabolism: 5, 0
- Histidine metabolism: 4, 0
- Vitamin B6 metabolism: 4, 0
- Phenylalanine, tyrosine and tryptophan biosynthesis: 4, 0
- Aminobenzoate degradation: 4, 0
- Riboflavin metabolism: 4, 0
- Propanoate metabolism: 4, 0
- Alanine, aspartate and glutamate metabolism: 4, 0
- Amino sugar and nucleotide sugar metabolism: 4, 0
- Thiamine metabolism: 3, 0
- Caffeine metabolism: 3, 0
- Flavonoid biosynthesis: 3, 0
- Biosynthesis of unsaturated fatty acids: 3, 0
- Cyanoamino acid metabolism: 3, 0
- Toluene degradation: 3, 0
- Starch and sucrose metabolism: 3, 0
- Galactose metabolism: 3, 0
- Spodoptera littoralis pheromone biosynthesis: 3, 0
- Primary bile acid biosynthesis: 2, 0
- glycolate and glyoxylate degradation III: 2, 0
- Carotenoid biosynthesis: 2, 0
- Tropane, piperidine and pyridine alkaloid biosynthesis: 2, 0
- Glycerolipid metabolism: 2, 0
- Citrate cycle (TCA cycle): 2, 0
- Fatty Acid Degradation: 2, 0
- Streptomycin biosynthesis: 2, 0
- Phosphonate and phosphinate metabolism: 2, 0
- patulin biosynthesis: 2, 0
- C5-Branched dibasic acid metabolism: 2, 0
- Nitrogen metabolism: 2, 0
- Carbon fixation in photosynthetic organisms: 2, 0
- tetrahydropteridine recycling: 2, 0
- D-Alanine metabolism: 1, 0
- D-sorbitol biosynthesis I: 1, 0
- Valine, leucine and isoleucine biosynthesis: 1, 0
- cinchona alkaloids biosynthesis: 1, 0
- methane oxidation to methanol I: 1, 0
- adenosylcobalamin biosynthesis II (aerobic): 1, 0
- mannitol degradation II: 1, 0
- Xylene degradation: 1, 0
- sulfide oxidation III (persulfide dioxygenase): 1, 0
- Steroid hormone biosynthesis: 1, 0
- Nicotinate and nicotinamide metabolism: 1, 0
- Taurine and hypotaurine metabolism: 1, 0
- bile acid biosynthesis, neutral pathway: 1, 0
- N-methyl-Δ1-pyrrolinium cation biosynthesis: 1, 0
- erythro-tetrahydrobiopterin biosynthesis I: 1, 0
- D-galacturonate degradation II: 1, 0
- glycolysis V (Pyrococcus): 1, 0
- Butirosin and neomycin biosynthesis: 1, 0
- superpathway of purines degradation in plants: 1, 0
- Retinol metabolism: 1, 0
- Penicillin and cephalosporin biosynthesis: 1, 0
- glycine betaine biosynthesis IV (from glycine): 1, 0
- Insect hormone biosynthesis: 1, 0
- 2'-deoxymugineic acid phytosiderophore biosynthesis: 1, 0
- sorbitol biosynthesis II: 1, 0
- Isoflavonoid biosynthesis: 1, 0
- Glycerophospholipid metabolism: 1, 0
- Atrazine degradation: 1, 0
- Synthesis and degradation of ketone bodies: 1, 0
- Styrene degradation: 1, 0
- Terpenoid backbone biosynthesis: 1, 0
- beta-alanine biosynthesis II: 1, 0
- Porphyrin and chlorophyll metabolism: 1, 0
- propene degradation: 1, 0
- Chlorocyclohexane and chlorobenzene degradation: 1, 0
- ketogluconate metabolism: 1, 0
- Selenocompound metabolism: 1, 0
- Fatty acid elongation: 1, 0
- Carbon fixation pathways in prokaryotes: 1, 0

Biomass reaction ECOLI_1_Biomass: H2O [cytosol] + ATP [cytosol] + NAD [cytosol] + NADP [cytosol] + CoA [cytosol] + FAD [cytosol] + Pyridoxal phosphate [cytosol] + S-Adenosyl-L-methionine [cytosol] + Fe2+ [cytosol] + L-Glutamate [cytosol] + Heme [cytosol] + Manganese [cytosol] + Glycine [cytosol] + Zn2+ [cytosol] + L-Alanine [cytosol] + GTP [cytosol] + L-Lysine [cytosol] + L-Aspartate [cytosol] + Sulfate [cytosol] + L-Arginine [cytosol] + CTP [cytosol] + L-Glutamine [cytosol] + L-Serine [cytosol] + TPP [cytosol] + L-Methionine [cytosol] + UTP [cytosol] + Ca2+ [cytosol] + L-Tryptophan [cytosol] + L-Phenylalanine [cytosol] + L-Tyrosine [cytosol] + L-Cysteine [cytosol] + Tetrahydrofolate [cytosol] + C00115 [cytosol] + L-Leucine [cytosol] + dATP [cytosol] + L-Histidine [cytosol] + 5-10-Methylenetetrahydrofolate [cytosol] + L-Proline [cytosol] + L-Asparagine [cytosol] + Co2+ [cytosol] + L-Valine [cytosol] + L-Threonine [cytosol] + 10-Formyltetrahydrofolate [cytosol] + K+ [cytosol] + Riboflavin [cytosol] + dGTP [cytosol] + Mg [cytosol] + L-Isoleucine [cytosol] + dCTP [cytosol] + TTP [cytosol] + Siroheme [cytosol] + NH3 [cytosol] + C03543 [cytosol] + 2-Octaprenyl-6-hydroxyphenol [cytosol] + kdo2-lipid iva [extracellular space] + Molybdate [cytosol] + cu2 [cytosol] + fe3 [cytosol] + murein5px4p [periplasm] + Phosphatidylethanolamine (dihexadecanoyl, n-C16:0) [cytosol] + pe160 [periplasm] + Phosphatidylethanolamine (dihexadec-9enoyl, n-C16:1) [cytosol] + pe161 [periplasm] => ADP [cytosol] + Phosphate [cytosol] + PPi [cytosol] + H+ [cytosol]

Biomass reaction E. coli biomass objective function (iJO1366) - WT - with 53.95 GAM estimate: 0.000223 2-Demethylmenaquinol 8 [cytosol] + 2.5e-05 [2Fe-2S] iron-sulfur cluster [cytosol] + 0.000248 [4Fe-4S] iron-sulfur cluster [cytosol] + 48.7529 H2O [cytosol] + 54.12 ATP [cytosol] + 0.001787 NAD [cytosol] + 4.5e-05 NADH [cytosol] + 0.000335 NADPH [cytosol] + 0.000112 NADP [cytosol] + 0.000168 CoA [cytosol] + 0.000223 FAD [cytosol] + 0.000223 Pyridoxal phosphate [cytosol] + 0.000223 S-Adenosyl-L-methionine [cytosol] + 0.006388 Fe2+ [cytosol] + 0.000279 Acetyl-CoA [cytosol] + 0.255712 L-Glutamate [cytosol] + 0.000223 Heme [cytosol] + 0.000658 Manganese [cytosol] + 0.595297 Glycine [cytosol] + 0.000324 Zn2+ [cytosol] + 0.499149 L-Alanine [cytosol] + 0.209121 GTP [cytosol] + 0.333448 L-Lysine [cytosol] + 0.234232 L-Aspartate [cytosol] + 0.000223 GSH [cytosol] + 0.004126 Sulfate [cytosol] + 0.28742 L-Arginine [cytosol] + 0.129799 CTP [cytosol] + 0.255712 L-Glutamine [cytosol] + 0.209684 L-Serine [cytosol] + 0.000223 TPP [cytosol] + 0.149336 L-Methionine [cytosol] + 0.140101 UTP [cytosol] + 0.004952 Ca2+ [cytosol] + 0.055234 L-Tryptophan [cytosol] + 0.180021 L-Phenylalanine [cytosol] + 0.133993 L-Tyrosine [cytosol] + 3.1e-05 Malonyl-CoA [cytosol] + 9.8e-05 Succinyl-CoA [cytosol] + 0.088988 L-Cysteine [cytosol] + 0.000223 Tetrahydrofolate [cytosol] + 2e-06 btn [cytosol] + 0.437778 L-Leucine [cytosol] + 0.024805 dATP [cytosol] + 0.03327 Putrescine [cytosol] + 0.092056 L-Histidine [cytosol] + 0.000223 5-10-Methylenetetrahydrofolate [cytosol] + 0.214798 L-Proline [cytosol] + 0.234232 L-Asparagine [cytosol] + 2.4e-05 Co2+ [cytosol] + 0.154187 glycogen [cytosol] + 0.411184 L-Valine [cytosol] + 0.246506 L-Threonine [cytosol] + 0.000223 adocbl [cytosol] + 0.000223 10-Formyltetrahydrofolate [cytosol] + 0.18569 K+ [cytosol] + 0.000223 chor [cytosol] + 0.000223 Riboflavin [cytosol] + 0.025612 dGTP [cytosol] + 0.000307 ni2 [cytosol] + 0.008253 Mg [cytosol] + 0.006744 Spermidine [cytosol] + 0.000223 QH2 [cytosol] + 0.282306 L-Isoleucine [cytosol] + 0.000223 5mthf [cytosol] + 0.025612 dCTP [cytosol] + 0.024805 TTP [cytosol] + 0.004952 cl [cytosol] + 0.000223 Siroheme [cytosol] + 0.012379 NH3 [cytosol] + 5.5e-05 udcpdp [cytosol] + 0.000223 Menaquinol [cytosol] + 7e-06 Molybdate [cytosol] + 0.000116 Bis-molybdopterin guanine dinucleotide [cytosol] + 0.002944 clpn160 [periplasm] + 0.00229 clpn161 [periplasm] + 0.00118 clpn181 [periplasm] + 0.008151 colipa [extracellular space] + 0.000674 cu2 [cytosol] + 0.000223 Enterochelin [cytosol] + 0.007428 fe3 [cytosol] + 0.000223 Heme O C49H56FeN4O5 [cytosol] + 3e-06 Lipoate (protein bound) [cytosol] + 7e-06 Molybdopterin cytosine dinucleotide [cytosol] + 7e-06 Molybdopterin guanine dinucleotide [cytosol] + 0.001345 murein3p3p [periplasm] + 0.000605 murein3px4p [periplasm] + 0.005381 murein4p4p [periplasm] + 0.005448 murein4px4p [periplasm] + 0.000673 murein4px4px4p [periplasm] + 0.012366 Phosphatidylethanolamine (dihexadecanoyl, n-C16:0) [cytosol] + 0.031798 pe160 [periplasm] + 0.009618 Phosphatidylethanolamine (dihexadec-9enoyl, n-C16:1) [cytosol] + 0.024732 pe161 [periplasm] + 0.004957 Phosphatidylethanolamine (dioctadec-11-enoyl, n-C18:1) [cytosol] + 0.012747 pe181 [periplasm] + 0.005707 Phosphatidylglycerol (dihexadecanoyl, n-C16:0) [cytosol] + 0.004892 pg160 [periplasm] + 0.004439 Phosphatidylglycerol (dihexadec-9-enoyl, n-C16:1) [cytosol] + 0.003805 pg161 [periplasm] + 0.002288 Phosphatidylglycerol (dioctadec-11-enoyl, n-C18:1) [cytosol] + 0.001961 pg181 [periplasm] => 53.95 ADP [cytosol] + 53.9459 Phosphate [cytosol] + 0.749831 PPi [cytosol] + 53.95 H+ [cytosol]